One subsystem of AGORA2 Streptococcus pneumoniae GA41277, a genome-scale metabolic model of Streptococcus pneumoniae GA41277, version 2.01: 18 reactions and 15 genes.

1. 2-dehydro-3-deoxy-D-gluconate-6-phosphate, EC 4.1.2.14
   2-Dehydro-3-deoxy-D-gluconate 6-phosphate ⇌ Glyceraldehyde 3-phosphate + Pyruvate  (cytosol)
   Genes: 760808.3.310_1.peg

2. 2-Deoxy-D-ribose-5-phosphate acetaldehyde-lyase, EC 4.1.2.4
   2-deoxy-D-ribose 5-phosphate(2-) ⇌ Acetaldehyde + Glyceraldehyde 3-phosphate  (cytosol)
   Genes: SPAR67_RS07660

3. Transketolase, EC 2.2.1.1
   alpha-D-Ribose 5-phosphate + D-xylulose 5-phosphate(2-) ⇌ Glyceraldehyde 3-phosphate + Sedoheptulose 7-phosphate  (cytosol)
   Genes: 760808.3.2052_42.peg or 760808.3.2158_43.peg or 760808.3.2159_44.peg

4. Transketolase, EC 2.2.1.1
   D-Erythrose 4-phosphate + D-xylulose 5-phosphate(2-) ⇌ D-Fructose 6-phosphate + Glyceraldehyde 3-phosphate  (cytosol)
   Genes: 760808.3.2052_42.peg or 760808.3.2158_43.peg or 760808.3.2159_44.peg

5. ATPSedoheptulose 7-phosphate 1-phosphotransferase, EC 2.7.1.11
   ATP + Sedoheptulose 7-phosphate → ADP + H+ + Sedoheptulose 1,7-bisphosphate  (cytosol)
   Genes: SPAR67_RS07925

6. Sedoheptulose 1,7-bisphosphate D-glyceraldehyde-3-phosphate-lyase, EC 4.1.2.13
   Sedoheptulose 1,7-bisphosphate ⇌ Dihydroxyacetone phosphate + D-Erythrose 4-phosphate  (cytosol)
   Genes: SPAR67_RS06580

7. beta-D-Glucose-6-phosphateNADP+ 1-oxoreductase, EC 1.1.1.49
   beta-D-glucose 6-phosphate + NADP+ ⇌ 6-phospho-D-glucono-1,5-lactone + H+ + NADPH  (cytosol)
   Genes: 760808.3.1211_46.peg

8. 6-Phosphogluconolactonase, EC 3.1.1.31
   6-phospho-D-glucono-1,5-lactone + H2O → 6-Phospho-D-gluconate + H+  (cytosol)
   Genes: 760808.3.1454_32.peg

9. Phosphogluconate Dehydrogenase, EC 1.1.1.351, 1.1.1.44
   6-Phospho-D-gluconate + NADP+ → CO2 + NADPH + D-ribulose 5-phosphate(2-)  (cytosol)
   Genes: 760808.3.366_18.peg

10. Ribulose 5-Phosphate 3-Epimerase, EC 5.1.3.1
   D-ribulose 5-phosphate(2-) ⇌ D-xylulose 5-phosphate(2-)  (cytosol)
   Genes: SPAR67_RS13285

11. Ribose-5-Phosphate Isomerase, EC 5.3.1.6
   alpha-D-Ribose 5-phosphate ⇌ D-ribulose 5-phosphate(2-)  (cytosol)

12. glucose 6-phosphate dehydrogenase
   D-Glucose 6-phosphate + NADP+ → 6-phospho-D-glucono-1,5-lactone + H+ + NADPH  (cytosol)
   Genes: 760808.3.1211_46.peg

13. Phosphopentomutase, EC 5.4.2.-, 5.4.2.2, 5.4.2.7
   alpha-D-Ribose 1-phosphate ⇌ alpha-D-Ribose 5-phosphate  (cytosol)
   Genes: SPAR67_RS07595

14. Phosphoribosylpyrophosphate Synthetase, EC 2.7.6.1
   ATP + alpha-D-Ribose 5-phosphate ⇌ AMP + H+ + 5-Phospho-alpha-D-ribose 1-diphosphate  (cytosol)
   Genes: SPAR67_RS08895 or SPAR67_RS04110

15. L-ribulokinase (L-ribulose), EC 2.7.1.16
   ATP + L-Ribulose → ADP + H+ + L-Ribulose 5-phosphate  (cytosol)

16. Xylitol Dehydrogenase (D-Xyulose-Forming), EC 1.1.1.9
   NAD+ + xylitol ⇌ H+ + NADH + D-xylulose  (cytosol)
   Genes: SPAR67_RS09615

17. Xylulokinase, EC 2.7.1.17
   ATP + D-xylulose → ADP + H+ + D-xylulose 5-phosphate(2-)  (cytosol)

18. 2-Deoxy-D-Ribose 1-Phosphate 1, 5-Phosphomutase Ec:5.4.2.7
   2-Deoxy-D-ribose 1-phosphate ⇌ 2-deoxy-D-ribose 5-phosphate(2-)  (cytosol)
   Genes: SPAR67_RS07595

Subsystem: Pentose phosphate pathway